525328.13 (emmamglass/bacterialvaginosis_interactions): Vitamin B6 metabolism
Organism: Lactobacillus iners DSM 13335
6 reactions and 2 genes.
The model file names no subsystems; reactions are grouped by the subsystem or pathway that their identifiers have in BiGG, VMH, KEGG or MetaCyc, so a group may be only a fragment of its pathway.
The model names genes by KEGG entries, such as lfe:LAF_0938. These are probably homologs, not this organism's own genes.

reaction | equation | compartment | EC | gene rule | PMID
2.7.1.35 (Plastidal) | Pyridoxol + ATP ⇌ Pyridoxine phosphate + ADP + H+ | cytosol | 2.7.1.-, 2.7.1.35 | lfe:LAF_0938 | -
2.7.1.35 (Plastidal) | PM + ATP ⇌ Pyridoxamine phosphate + ADP + H+ | cytosol | 2.7.1.35 | lfe:LAF_0938 | -
NAD-dependent threonine 4-phosphate dehydrogenase | 4-(Phosphonooxy)-threonine + NAD ⇌ 2-Amino-3-oxo-4-phosphonooxybutyrate + NADH + H+ | cytosol | 1.1.1.262 | rhj:HZY79_12550 | -
rxn05116 | H+ + 2-Amino-3-oxo-4-phosphonooxybutyrate → 3-Amino-2-oxopropyl phosphate + CO2 | cytosol | - | rhj:HZY79_12550 | -
PYRIDOXINE-4-DEHYDROGENASE-RXN | NADP + Pyridoxol ⇌ NADPH + H+ + Pyridoxal | cytosol | 1.1.1.65 | - | -
Rxnbwi-11.D | Pyridoxal + ATP ⇌ Pyridoxal phosphate + ADP + H+ | cytosol | 2.7.1.35 | lfe:LAF_0938 | -

Genes: lfe:LAF_0938, rhj:HZY79_12550